A KEGG organism pathway
Organism: Alcanivorax borkumensis (Prokaryotes > Bacteria > other Gammaproteobacteria > Alcanivorax) (part 7 of 7)
Projected from a reference pathway through KEGG orthologs, so not all of it need apply to this organism.

Further reactions:
* sn-Glycerol 3-phosphate <=> Glycerone phosphate. sn-Glycerol 3-phosphate + NADP+ <=> Glycerone phosphate + NADPH + H+ (R00844, EC 1.1.1.94). Catalysed by glycerol-3-phosphate dehydrogenase (NAD(P)+): gpsA.
* sn-Glycerol 3-phosphate <=> Glycerol. ATP + Glycerol <=> ADP + sn-Glycerol 3-phosphate (R00847, EC 2.7.1.30). Catalysed by glycerol kinase: glpK (ABO_0714).
* sn-Glycerol 3-phosphate <=> Glycerone phosphate. sn-Glycerol 3-phosphate + FAD <=> Glycerone phosphate + FADH2 (R00848, EC 1.1.5.3). Catalysed by glycerol-3-phosphate dehydrogenase: glpD (ABO_1408).
* sn-Glycerol 3-phosphate <=> 1-Acyl-sn-glycerol 3-phosphate. Acyl phosphate + sn-Glycerol 3-phosphate <=> 1-Acyl-sn-glycerol 3-phosphate + Orthophosphate (R12241, EC 2.3.1.275). Catalysed by acyl phosphate:glycerol-3-phosphate acyltransferase: ABO_2058.
* Acylglycerone phosphate <=> O-Alkylglycerone phosphate. Acylglycerone phosphate + Long-chain alcohol <=> O-Alkylglycerone phosphate + Long-chain acid anion (R04311, EC 2.5.1.26). Catalysed by alkyldihydroxyacetonephosphate synthase: ABO_1409.
* 1-Organyl-2-lyso-sn-glycero-3-phosphocholine <=> 1-Radyl-2-acyl-sn-glycero-3-phosphocholine. 1-Radyl-2-acyl-sn-glycero-3-phosphocholine + H2O <=> 1-Organyl-2-lyso-sn-glycero-3-phosphocholine + Carboxylate (R07387, EC 3.1.1.4). Catalysed by phospholipase A1/A2: pldA; TAG lipase / steryl ester hydrolase / phospholipase A2 / LPA acyltransferase: ABO_1581.
* 3-(Methylthio)propanoate <=> 1,2-Dihydroxy-5-(methylthio)pent-1-en-3-one. 1,2-Dihydroxy-5-(methylthio)pent-1-en-3-one + Oxygen <=> 3-(Methylthio)propanoate + Formate + CO (R07363, EC 1.13.11.53). Catalysed by 1,2-dihydroxy-3-keto-5-methylthiopentene dioxygenase: ABO_1446.
* CDP-diacylglycerol <=> Phosphatidylglycerophosphate. CDP-diacylglycerol + sn-Glycerol 3-phosphate <=> CMP + Phosphatidylglycerophosphate (R01801, EC 2.7.8.5). Catalysed by CDP-diacylglycerol---glycerol-3-phosphate 3-phosphatidyltransferase: pgsA (ABO_1306).
* Phosphatidylglycerophosphate <=> Phosphatidylglycerol. Phosphatidylglycerophosphate + H2O <=> Phosphatidylglycerol + Orthophosphate (R02029, EC 3.1.3.27). Catalysed by phosphatidylglycerophosphatase A: pgpA (ABO_2168).
* Cardiolipin <=> Phosphatidylglycerol. 2 Phosphatidylglycerol <=> Cardiolipin + Glycerol (R07390, EC 2.7.8.-). Catalysed by cardiolipin synthase A/B: cls (ABO_1816).
* Cardiolipin <=> Phosphatidylglycerol. Phosphatidylglycerol + Phosphatidylethanolamine <=> Cardiolipin + Ethanolamine (R11062, EC 2.7.8.-). Catalysed by cardiolipin synthase C: ABO_2699.
* D-Glucose 6-phosphate <=> D-Fructose 6-phosphate (R00771, EC 5.3.1.9). Catalysed by glucose-6-phosphate isomerase: pgi.
* D-Ornithine <=> 5-Amino-2-oxopentanoic acid. D-Ornithine + 2-Oxo acid <=> 5-Amino-2-oxopentanoic acid + D-Amino acid (R02459, EC 2.6.1.21). Catalysed by D-alanine transaminase: dat.
* Glutathione <=> Cys-Gly. Glutathione + H2O <=> Cys-Gly + L-Glutamate (R00494, EC 3.4.19.13). Catalysed by gamma-glutamyltranspeptidase / glutathione hydrolase: ggt (ABO_0080).
* Cys-Gly <=> Glycine + L-Cysteine. Cys-Gly + H2O <=> L-Cysteine + Glycine (R00899, EC 3.4.11.1, 3.4.11.2). Catalysed by leucyl aminopeptidase: pepA (ABO_0495); aminopeptidase N: pepN (ABO_0998).
* Glutathione <=> (5-L-Glutamyl)-L-amino acid. Glutathione + L-Amino acid <=> Cys-Gly + (5-L-Glutamyl)-L-amino acid (R01262, EC 2.3.2.2). Catalysed by gamma-glutamyltranspeptidase / glutathione hydrolase: ggt.
* Glutathione <=> R-S-Glutathione. RX + Glutathione <=> Halide + R-S-Glutathione (R03522, EC 2.5.1.18). Catalysed by glutathione S-transferase: ABO_0230, ABO_0876.
* R-S-Glutathione <=> R-S-Cysteinylglycine. R-S-Glutathione + H2O <=> R-S-Cysteinylglycine + L-Glutamate (R03916, EC 2.3.2.2). Catalysed by gamma-glutamyltranspeptidase / glutathione hydrolase: ggt.
* R-S-Cysteinylglycine <=> S-Substituted L-cysteine. R-S-Cysteinylglycine + H2O <=> S-Substituted L-cysteine + Glycine (R04951, EC 3.4.11.1, 3.4.11.2). Catalysed by leucyl aminopeptidase: pepA; aminopeptidase N: pepN.
* Glutathione disulfide <=> Glutathione. 2 Glutathione + NADP+ <=> Glutathione disulfide + NADPH + H+ (R00115, EC 1.8.1.7). Catalysed by glutathione reductase (NADPH): gor (ABO_1423).
* Glutathione disulfide <=> Glutathione. Hydrogen peroxide + 2 Glutathione <=> Glutathione disulfide + 2 H2O (R00274, EC 1.11.1.9). Catalysed by glutathione peroxidase: GSHPx (ABO_2638).
* Glutathione disulfide <=> Glutathione. 2 Glutathione + ROOH <=> Glutathione disulfide + H2O + ROH (R12578, EC 1.11.1.27). Catalysed by glutathione-dependent peroxiredoxin: ABO_2632; glutaredoxin/glutathione-dependent peroxiredoxin: ABO_0044.
* Nitroalkane <=> Nitrite. Ethylnitronate + Oxygen + Reduced FMN <=> Acetaldehyde + Nitrite + FMN + H2O (R00025, EC 1.13.12.16). Catalysed by nitronate monooxygenase: ABO_0283, ABO_2130.
* Peptide <=> L-Proline. Peptide + H2O <=> L-Proline + Peptide (R00135, EC 3.4.11.5). Catalysed by proline iminopeptidase: pip (ABO_2257).
* (R)-Malate <=> Pyruvate. (R)-Malate + NAD+ <=> Pyruvate + CO2 + NADH + H+ (R00215, EC 1.1.1.83). Catalysed by tartrate dehydrogenase/decarboxylase / D-malate dehydrogenase: tdh (ABO_0510).
* Formamide <=> Ammonia. Formamide + H2O <=> Formate + Ammonia (R00524, EC 3.5.1.49). Catalysed by formamidase: fmdA (ABO_1978).
* ITP <=> IMP. ITP + H2O <=> IMP + Diphosphate (R00720, EC 3.6.1.66). Catalysed by XTP/dITP diphosphohydrolase: ABO_1877, ABO_2578; nucleoside triphosphate diphosphatase: ABO_1622.
* ITP <=> IDP. ATP + IDP <=> ADP + ITP (R00722, EC 2.7.4.6). Catalysed by nucleoside-diphosphate kinase: ndk.
* Ethanol <=> Acetaldehyde. Ethanol + NADP+ <=> Acetaldehyde + NADPH + H+ (R00746, EC 1.1.1.2). Catalysed by alcohol dehydrogenase (NADP+): AKR1A1.
* Ethanol <=> Acetaldehyde. Ethanol + NAD+ <=> Acetaldehyde + NADH + H+ (R00754, EC 1.1.1.1). Catalysed by S-(hydroxymethyl)glutathione dehydrogenase / alcohol dehydrogenase: adhC.
* ADP-ribose <=> D-Ribose 5-phosphate. ADP-ribose + H2O <=> AMP + D-Ribose 5-phosphate (R01054, EC 3.6.1.13, 3.6.1.-). Catalysed by ADP-ribose diphosphatase: adpP (ABO_2498); ADP compounds hydrolase: nudE (ABO_0279).
* O-Acetyl-L-homoserine <=> L-Homocysteine. O-Acetyl-L-homoserine + Hydrogen sulfide <=> L-Homocysteine + Acetate (R01287, EC 2.5.1.49). Catalysed by O-acetylhomoserine (thiol)-lyase: metY.
* Acyl-[acyl-carrier protein] <=> trans-2,3-Dehydroacyl-[acyl-carrier protein]. Acyl-[acyl-carrier protein] + NADP+ <=> trans-2,3-Dehydroacyl-[acyl-carrier protein] + NADPH + H+ (R01404, EC 1.3.1.10). Catalysed by enoyl-[acyl-carrier protein] reductase I: fabI.
* Cob(I)alamin <=> Cobamide coenzyme. ATP + Cob(I)alamin <=> Triphosphate + Cobamide coenzyme (R01492, EC 2.5.1.17). Catalysed by cob(I)alamin adenosyltransferase: ABO_0627; cob(I)alamin adenosyltransferase: cobO.
* Deoxycytidine <=> dCMP. dCMP + H2O <=> Deoxycytidine + Orthophosphate (R01664, EC 3.1.3.5). Catalysed by 5'-nucleotidase: ABO_1438.
* Pyridoxal <=> Pyridoxamine. Pyridoxamine + H2O + Oxygen <=> Pyridoxal + Ammonia + Hydrogen peroxide (R01710, EC 1.4.3.5). Catalysed by pyridoxamine 5'-phosphate oxidase: pdxH.
* Pyridoxal <=> Pyridoxine. Pyridoxine + Oxygen <=> Pyridoxal + Hydrogen peroxide (R01711, EC 1.4.3.5). Catalysed by pyridoxamine 5'-phosphate oxidase: pdxH.
* (R)-S-Lactoylglutathione <=> (R)-Lactate. (R)-S-Lactoylglutathione + H2O <=> Glutathione + (R)-Lactate (R01736, EC 3.1.2.6). Catalysed by hydroxyacylglutathione hydrolase: bla (ABO_1222), ABO_2386.
* O-Acetyl-L-homoserine <=> L-Homoserine. Acetyl-CoA + L-Homoserine <=> CoA + O-Acetyl-L-homoserine (R01776, EC 2.3.1.31). Catalysed by homoserine O-acetyltransferase/O-succinyltransferase: metX.
* O-Acetyl-L-homoserine <=> L-Homocysteine. O-Acetyl-L-homoserine + Thiosulfate + Thioredoxin + H+ <=> L-Homocysteine + Sulfite + Thioredoxin disulfide + Acetate (R02026). Catalysed by O-acetylhomoserine (thiol)-lyase: metY.
* Imidazole-4-acetaldehyde <=> Imidazole-4-acetate. Imidazole-4-acetaldehyde + NAD+ + H2O <=> Imidazole-4-acetate + NADH + H+ (R04065, EC 1.2.1.3). Catalysed by aldehyde dehydrogenase (NAD+): aldh1, alkH.
* Arachidonate <=> Phosphatidylcholine. Phosphatidylcholine + H2O <=> 1-Acyl-sn-glycero-3-phosphocholine + Arachidonate (R01317, EC 3.1.1.4). Catalysed by phospholipase A1/A2: pldA; TAG lipase / steryl ester hydrolase / phospholipase A2 / LPA acyltransferase: ABO_1581.
* Nicotinamide-beta-riboside <=> Nicotinamide D-ribonucleotide. Nicotinamide D-ribonucleotide + H2O <=> Nicotinamide-beta-riboside + Orthophosphate (R02323, EC 3.1.3.5). Catalysed by 5'-nucleotidase: ABO_1438.
* Nicotinamide D-ribonucleotide <=> NAD+. NAD+ + H2O <=> AMP + Nicotinamide D-ribonucleotide (R00103, EC 3.6.1.22, 3.6.1.9). Catalysed by NAD+ diphosphatase: ABO_1228; nucleoside triphosphate diphosphatase: ABO_1622.
* Nicotinamide D-ribonucleotide <=> NAD+. ATP + Nicotinamide D-ribonucleotide <=> Diphosphate + NAD+ (R00137, EC 2.7.7.18). Catalysed by nicotinate-nucleotide adenylyltransferase: ABO_1952.
* Nicotinamide D-ribonucleotide <=> Nicotinate D-ribonucleotide. Nicotinamide D-ribonucleotide + H2O <=> Nicotinate D-ribonucleotide + Ammonia (R02322, EC 3.5.1.42). Catalysed by nicotinamide-nucleotide amidase: ABO_1802.
* Deoxyuridine <=> dUMP. dUMP + H2O <=> Deoxyuridine + Orthophosphate (R02102, EC 3.1.3.5). Catalysed by 5'-nucleotidase: ABO_1438.
* (R)-S-Lactoylglutathione <=> Methylglyoxal. (R)-S-Lactoylglutathione <=> Glutathione + Methylglyoxal (R02530, EC 4.4.1.5). Catalysed by lactoylglutathione lyase: gloA (ABO_0095), gloA (ABO_0726).
* beta-D-Fructose 6-phosphate <=> alpha-D-Glucose 6-phosphate. alpha-D-Glucose 6-phosphate <=> beta-D-Fructose 6-phosphate (R02740, EC 5.3.1.9). Catalysed by glucose-6-phosphate isomerase: pgi.
* 3-Oxoacyl-[acyl-carrier protein] <=> (3R)-3-Hydroxyacyl-[acyl-carrier protein]. (3R)-3-Hydroxyacyl-[acyl-carrier protein] + NADP+ <=> 3-Oxoacyl-[acyl-carrier protein] + NADPH + H+ (R02767, EC 1.1.1.100). Catalysed by 3-oxoacyl-[acyl-carrier protein] reductase: ABO_0632, fabG.
* (3R)-3-Hydroxyacyl-[acyl-carrier protein] <=> trans-2,3-Dehydroacyl-[acyl-carrier protein]. (3R)-3-Hydroxyacyl-[acyl-carrier protein] <=> trans-2,3-Dehydroacyl-[acyl-carrier protein] + H2O (R10208, EC 4.2.1.59). Catalysed by 3-hydroxyacyl-[acyl-carrier protein] dehydratase / trans-2-decenoyl-[acyl-carrier protein] isomerase: fabA; 3-hydroxyacyl-[acyl-carrier-protein] dehydratase: fabZ.
* UDP-N-acetylmuramoyl-L-alanine <=> UDP-N-acetylmuramoyl-L-alanyl-D-glutamate. ATP + UDP-N-acetylmuramoyl-L-alanine + D-Glutamate <=> ADP + Orthophosphate + UDP-N-acetylmuramoyl-L-alanyl-D-glutamate (R02783, EC 6.3.2.9). Catalysed by UDP-N-acetylmuramoylalanine--D-glutamate ligase: murD (ABO_0596).
* UDP-N-acetylmuramoyl-L-alanyl-gamma-D-glutamyl-L-lysine <=> UDPMurNAc(oyl-L-Ala-D-gamma-Glu-L-Lys-D-Ala-D-Ala). ATP + UDP-N-acetylmuramoyl-L-alanyl-gamma-D-glutamyl-L-lysine + D-Alanyl-D-alanine <=> ADP + Orthophosphate + UDPMurNAc(oyl-L-Ala-D-gamma-Glu-L-Lys-D-Ala-D-Ala) (R04573, EC 6.3.2.10). Catalysed by UDP-N-acetylmuramoyl-tripeptide--D-alanyl-D-alanine ligase: murF.
* UDPMurNAc(oyl-L-Ala-D-gamma-Glu-L-Lys-D-Ala-D-Ala) <=> MurAc(oyl-L-Ala-D-gamma-Glu-L-Lys-D-Ala-D-Ala)-diphospho-undecaprenol. UDPMurNAc(oyl-L-Ala-D-gamma-Glu-L-Lys-D-Ala-D-Ala) + di-trans,poly-cis-Undecaprenyl phosphate <=> UMP + MurAc(oyl-L-Ala-D-gamma-Glu-L-Lys-D-Ala-D-Ala)-diphospho-undecaprenol (R05629, EC 2.7.8.13). Catalysed by phospho-N-acetylmuramoyl-pentapeptide-transferase: murX_mraY.
* MurAc(oyl-L-Ala-D-gamma-Glu-L-Lys-D-Ala-D-Ala)-diphospho-undecaprenol <=> Undecaprenyl-diphospho-N-acetylmuramoyl-(N-acetylglucosamine)-L-alanyl-gamma-D-glutamyl-L-lysyl-D-alanyl-D-alanine. MurAc(oyl-L-Ala-D-gamma-Glu-L-Lys-D-Ala-D-Ala)-diphospho-undecaprenol + UDP-N-acetyl-alpha-D-glucosamine <=> Undecaprenyl-diphospho-N-acetylmuramoyl-(N-acetylglucosamine)-L-alanyl-gamma-D-glutamyl-L-lysyl-D-alanyl-D-alanine + UDP (R05662, EC 2.4.1.227). Catalysed by UDP-N-acetylglucosamine--N-acetylmuramyl-(pentapeptide) pyrophosphoryl-undecaprenol N-acetylglucosamine transferase: murG.
* XTP <=> Xanthosine 5'-phosphate. XTP + H2O <=> Xanthosine 5'-phosphate + Diphosphate (R02720, EC 3.6.1.66). Catalysed by XTP/dITP diphosphohydrolase: ABO_1877, ABO_2578.
* Pantetheine <=> Pantetheine 4'-phosphate. ATP + Pantetheine <=> ADP + Pantetheine 4'-phosphate (R02971, EC 2.7.1.33). Catalysed by type III pantothenate kinase: ABO_0369.
* UDP-N-acetylmuramoyl-L-alanine <=> UDP-N-acetylmuramate. ATP + UDP-N-acetylmuramate + L-Alanine <=> ADP + Orthophosphate + UDP-N-acetylmuramoyl-L-alanine (R03193, EC 6.3.2.8). Catalysed by UDP-N-acetylmuramate--alanine ligase: murC (ABO_0599).
* 4-Trimethylammoniobutanal <=> 4-Trimethylammoniobutanoate. 4-Trimethylammoniobutanal + NAD+ + H2O <=> 4-Trimethylammoniobutanoate + NADH + H+ (R03283, EC 1.2.1.3). Catalysed by aldehyde dehydrogenase (NAD+): aldh1, alkH.
* 2',3'-Cyclic AMP <=> 3'-AMP. 2',3'-Cyclic AMP + H2O <=> 3'-AMP (R03537, EC 3.1.4.16). Catalysed by 2',3'-cyclic-nucleotide 2'-phosphodiesterase / 3'-nucleotidase: cpdB (ABO_2701).
* 3'-AMP <=> Adenosine. 3'-AMP + H2O <=> Adenosine + Orthophosphate (R01562, EC 3.1.3.6). Catalysed by 2',3'-cyclic-nucleotide 2'-phosphodiesterase / 3'-nucleotidase: cpdB.
* 2',3'-Cyclic UMP <=> 3'-UMP. 2',3'-Cyclic UMP + H2O <=> 3'-UMP (R03538, EC 3.1.4.16). Catalysed by 2',3'-cyclic-nucleotide 2'-phosphodiesterase / 3'-nucleotidase: cpdB.
* 3'-UMP <=> Uridine. 3'-UMP + H2O <=> Uridine + Orthophosphate (R01877, EC 3.1.3.6). Catalysed by 2',3'-cyclic-nucleotide 2'-phosphodiesterase / 3'-nucleotidase: cpdB.
* Carbamate <=> Carbamoyl phosphate. ATP + Carbamate <=> ADP + Carbamoyl phosphate (R01395, EC 6.3.5.5). Catalysed by carbamoyl-phosphate synthase large subunit: carB; carbamoyl-phosphate synthase small subunit: carA.
* L-Selenocysteine <=> L-Alanine + Hydrogen selenide. L-Selenocysteine + Reduced acceptor <=> Hydrogen selenide + L-Alanine + Acceptor (R03599, EC 4.4.1.16). Catalysed by cysteine desulfurase / selenocysteine lyase: csdA (ABO_1868).
* Hydrogen selenide <=> Selenophosphoric acid. ATP + Hydrogen selenide + H2O <=> AMP + Selenophosphoric acid + Orthophosphate (R03595, EC 2.7.9.3). Catalysed by selenide, water dikinase: ABO_1725.
* Linoleate <=> Phosphatidylcholine. Phosphatidylcholine + H2O <=> 1-Acyl-sn-glycero-3-phosphocholine + Linoleate (R07064, EC 3.1.1.4). Catalysed by phospholipase A1/A2: pldA; TAG lipase / steryl ester hydrolase / phospholipase A2 / LPA acyltransferase: ABO_1581.
* Glutaminyl-tRNA <=> L-Glutamine. ATP + L-Glutamine + tRNA(Gln) <=> AMP + Diphosphate + Glutaminyl-tRNA (R03652, EC 6.1.1.18). Catalysed by glutaminyl-tRNA synthetase: glnS (ABO_1207).
* Phylloquinone <=> Phylloquinol. Phylloquinone + NADH + H+ <=> Phylloquinol + NAD+ (R03816, EC 1.6.5.2). Catalysed by NAD(P)H dehydrogenase (quinone): wrbA.
* Glutaminyl-tRNA <=> L-Glutamyl-tRNA(Gln). Glutaminyl-tRNA + L-Glutamate + Orthophosphate + ADP <=> L-Glutamyl-tRNA(Gln) + L-Glutamine + ATP + H2O (R03905, EC 6.3.5.7). Catalysed by aspartyl-tRNA(Asn)/glutamyl-tRNA(Gln) amidotransferase subunit A: ABO_0507, gatA (ABO_0528); aspartyl-tRNA(Asn)/glutamyl-tRNA(Gln) amidotransferase subunit B: gatB (ABO_0527); aspartyl-tRNA(Asn)/glutamyl-tRNA(Gln) amidotransferase subunit C: gatC (ABO_0529).
* 2',3'-Cyclic CMP <=> 3'-CMP. 2',3'-Cyclic CMP + H2O <=> 3'-CMP (R03929, EC 3.1.4.16). Catalysed by 2',3'-cyclic-nucleotide 2'-phosphodiesterase / 3'-nucleotidase: cpdB.
* 3'-CMP <=> Cytidine. 3'-CMP + H2O <=> Cytidine + Orthophosphate (R02370, EC 3.1.3.6). Catalysed by 2',3'-cyclic-nucleotide 2'-phosphodiesterase / 3'-nucleotidase: cpdB.
* 3-Hydroxyisovaleryl-CoA <=> 3-Methylcrotonyl-CoA. 3-Hydroxyisovaleryl-CoA <=> 3-Methylcrotonyl-CoA + H2O (R04137, EC 4.2.1.17). Catalysed by 3-hydroxyacyl-CoA dehydrogenase / enoyl-CoA hydratase / 3-hydroxybutyryl-CoA epimerase: fadB; 3-hydroxyacyl-CoA dehydrogenase / enoyl-CoA hydratase / 3-hydroxybutyryl-CoA epimerase / enoyl-CoA isomerase: fadB2.
* (2S,3S)-3-Hydroxy-2-methylbutanoyl-CoA <=> 2-Methylacetoacetyl-CoA. (2S,3S)-3-Hydroxy-2-methylbutanoyl-CoA + NAD+ <=> 2-Methylacetoacetyl-CoA + NADH + H+ (R04203, EC 1.1.1.35). Catalysed by 3-hydroxyacyl-CoA dehydrogenase / enoyl-CoA hydratase / 3-hydroxybutyryl-CoA epimerase: fadB; 3-hydroxyacyl-CoA dehydrogenase / enoyl-CoA hydratase / 3-hydroxybutyryl-CoA epimerase / enoyl-CoA isomerase: fadB2.
* (2S,3S)-3-Hydroxy-2-methylbutanoyl-CoA <=> 2-Methylbut-2-enoyl-CoA. (2S,3S)-3-Hydroxy-2-methylbutanoyl-CoA <=> 2-Methylbut-2-enoyl-CoA + H2O (R04204, EC 4.2.1.17). Catalysed by 3-hydroxyacyl-CoA dehydrogenase / enoyl-CoA hydratase / 3-hydroxybutyryl-CoA epimerase: fadB; 3-hydroxyacyl-CoA dehydrogenase / enoyl-CoA hydratase / 3-hydroxybutyryl-CoA epimerase / enoyl-CoA isomerase: fadB2.
* 2-Methylbut-2-enoyl-CoA <=> (S)-2-Methylbutanoyl-CoA. (S)-2-Methylbutanoyl-CoA + Acceptor <=> 2-Methylbut-2-enoyl-CoA + Reduced acceptor (R03172, EC 1.3.8.7). Catalysed by acyl-CoA dehydrogenase: ABO_0957, ABO_1264, ABO_1702, ABO_1772, ABO_2533.
* Phenylpropanoate <=> cis-3-(Carboxy-ethyl)-3,5-cyclo-hexadiene-1,2-diol. Phenylpropanoate + Oxygen + NADH + H+ <=> cis-3-(Carboxy-ethyl)-3,5-cyclo-hexadiene-1,2-diol + NAD+ (R06782, EC 1.14.12.19). Catalysed by 3-phenylpropionate/trans-cinnamate dioxygenase ferredoxin reductase component: ABO_0203.
* 5-Hydroxyindoleacetaldehyde <=> 5-Hydroxyindoleacetate. 5-Hydroxyindoleacetaldehyde + NAD+ + H2O <=> 5-Hydroxyindoleacetate + H+ + NADH (R04903, EC 1.2.1.3). Catalysed by aldehyde dehydrogenase (NAD+): aldh1, alkH.
* Selenohomocysteine <=> L-Selenomethionine. Selenohomocysteine + 5-Methyltetrahydropteroyltri-L-glutamate <=> L-Selenomethionine + Tetrahydropteroyltri-L-glutamate (R09365, EC 2.1.1.13, 2.1.1.14). Catalysed by 5-methyltetrahydrofolate--homocysteine methyltransferase: ABO_1324; 5-methyltetrahydropteroyltriglutamate--homocysteine methyltransferase: metE.
* L-Selenomethionine <=> Selenomethionyl-tRNA(Met). ATP + L-Selenomethionine + tRNA(Met) <=> AMP + Diphosphate + Selenomethionyl-tRNA(Met) (R04773, EC 6.1.1.10). Catalysed by methionyl-tRNA synthetase: metG (ABO_1599).
* 2',3'-Cyclic GMP <=> Guanosine 3'-phosphate. 2',3'-Cyclic GMP + H2O <=> Guanosine 3'-phosphate (R05135, EC 3.1.4.16). Catalysed by 2',3'-cyclic-nucleotide 2'-phosphodiesterase / 3'-nucleotidase: cpdB.
* Guanosine 3'-phosphate <=> Guanosine. Guanosine 3'-phosphate + H2O <=> Guanosine + Orthophosphate (R02148, EC 3.1.3.6). Catalysed by 2',3'-cyclic-nucleotide 2'-phosphodiesterase / 3'-nucleotidase: cpdB.
* trans-3-Chloroacrylic acid <=> trans-3-Chloroallyl aldehyde. trans-3-Chloroallyl aldehyde + H2O <=> trans-3-Chloroacrylic acid + 2 H+ (R05237, EC 1.2.1.3). Catalysed by aldehyde dehydrogenase (NAD+): aldh1, alkH.
* trans-3-Chloroallyl aldehyde <=> trans-3-Chloro-2-propene-1-ol. trans-3-Chloro-2-propene-1-ol + NAD+ <=> trans-3-Chloroallyl aldehyde + NADH + H+ (R05233, EC 1.1.1.1). Catalysed by S-(hydroxymethyl)glutathione dehydrogenase / alcohol dehydrogenase: adhC.
* trans-3-Chloro-2-propene-1-ol <=> trans-1,3-Dichloropropene. trans-1,3-Dichloropropene + H2O <=> trans-3-Chloro-2-propene-1-ol + Hydrochloric acid (R05367, EC 3.8.1.5). Catalysed by haloalkane dehalogenase: dhmA (ABO_2415).
* cis-3-Chloroacrylic acid <=> cis-3-Chloroallyl aldehyde. cis-3-Chloroallyl aldehyde + H2O <=> cis-3-Chloroacrylic acid + 2 H+ (R05238, EC 1.2.1.3). Catalysed by aldehyde dehydrogenase (NAD+): aldh1, alkH.
* cis-3-Chloroallyl aldehyde <=> cis-3-Chloro-2-propene-1-ol. cis-3-Chloro-2-propene-1-ol + NAD+ <=> cis-3-Chloroallyl aldehyde + NADH + H+ (R05234, EC 1.1.1.1). Catalysed by S-(hydroxymethyl)glutathione dehydrogenase / alcohol dehydrogenase: adhC.
* cis-3-Chloro-2-propene-1-ol <=> cis-1,3-Dichloropropene. cis-1,3-Dichloropropene + H2O <=> cis-3-Chloro-2-propene-1-ol + Hydrochloric acid (R05368, EC 3.8.1.5). Catalysed by haloalkane dehalogenase: dhmA.
* Chloroacetic acid <=> Chloroacetaldehyde. Chloroacetaldehyde + NAD+ + H2O <=> Chloroacetic acid + NADH + H+ (R05286, EC 1.2.1.3). Catalysed by aldehyde dehydrogenase (NAD+): aldh1, alkH.
* 2-Chloroethanol <=> 1,2-Dichloroethane. 1,2-Dichloroethane + H2O <=> 2-Chloroethanol + Hydrochloric acid (R05284, EC 3.8.1.5). Catalysed by haloalkane dehalogenase: dhmA.
* Chloroacetic acid <=> Glycolate. Chloroacetic acid + H2O <=> Glycolate + Hydrochloric acid (R05287, EC 3.8.1.2). Catalysed by 2-haloacid dehalogenase: dhlB (ABO_1537).
* cis-2-Chloro-4-carboxymethylenebut-2-en-1,4-olide <=> 2-Chloromaleylacetate. cis-2-Chloro-4-carboxymethylenebut-2-en-1,4-olide + H2O <=> 2-Chloromaleylacetate (R05511, EC 3.1.1.45). Catalysed by carboxymethylenebutenolidase: ABO_1618.
* (R,R)-Tartaric acid <=> 2-Hydroxy-3-oxosuccinate. (R,R)-Tartaric acid + NAD+ <=> 2-Hydroxy-3-oxosuccinate + NADH + H+ (R06180, EC 1.1.1.93). Catalysed by tartrate dehydrogenase/decarboxylase / D-malate dehydrogenase: tdh.
* 1-(1-Alkenyl)-sn-glycero-3-phosphoethanolamine <=> O-1-Alk-1-enyl-2-acyl-sn-glycero-3-phosphoethanolamine. O-1-Alk-1-enyl-2-acyl-sn-glycero-3-phosphoethanolamine + H2O <=> 1-(1-Alkenyl)-sn-glycero-3-phosphoethanolamine + Carboxylate (R07379, EC 3.1.1.4). Catalysed by phospholipase A1/A2: pldA; TAG lipase / steryl ester hydrolase / phospholipase A2 / LPA acyltransferase: ABO_1581.
* 4-Fluoromuconolactone <=> 2-Maleylacetate. 4-Fluoromuconolactone + H2O <=> 2-Maleylacetate + Hydrofluoric acid (R08121, EC 3.1.1.45). Catalysed by carboxymethylenebutenolidase: ABO_1618.
* (S)-2-Aminobutanoate <=> 2-Oxobutanoate. (S)-2-Aminobutanoate + 2-Oxoglutarate <=> 2-Oxobutanoate + L-Glutamate (R10991, EC 2.6.1.42). Catalysed by branched-chain amino acid aminotransferase: ilvE.
* (S)-2-Aminobutanoate <=> gamma-L-Glutamyl-L-2-aminobutyrate. ATP + L-Glutamate + (S)-2-Aminobutanoate <=> ADP + Orthophosphate + gamma-L-Glutamyl-L-2-aminobutyrate (R10993, EC 6.3.2.2). Catalysed by glutamate---cysteine ligase: gshA.
* gamma-L-Glutamyl-L-2-aminobutyrate <=> Ophthalmate. ATP + gamma-L-Glutamyl-L-2-aminobutyrate + Glycine <=> ADP + Orthophosphate + Ophthalmate (R10994, EC 6.3.2.3). Catalysed by glutathione synthase: gshB.
* H. pylori KDO2-lipid IVA <=> Stearoyl-KDO2-lipid IVA. Octadecanoyl-[acyl-carrier protein] + H. pylori KDO2-lipid IVA <=> Stearoyl-KDO2-lipid IVA + Acyl-carrier protein (R12193, EC 2.3.1.-). Catalysed by Kdo2-lipid IVA lauroyltransferase/acyltransferase: lpxL3, lpxL2, lpxL1.
* Acyl-[acyl-carrier protein] <=> Acyl phosphate. Acyl-[acyl-carrier protein] + Orthophosphate <=> Acyl phosphate + Acyl-carrier protein (R12240, EC 2.3.1.274). Catalysed by phosphate acyltransferase: plsX (ABO_1067).
* Acyl-[acyl-carrier protein] + Malonyl-[acyl-carrier protein] <=> 3-Oxoacyl-[acyl-carrier protein] + CO2 + Acyl-carrier protein (R02768, EC 2.3.1.179, 2.3.1.41). Catalysed by 3-oxoacyl-[acyl-carrier-protein] synthase I: fabB; 3-oxoacyl-[acyl-carrier-protein] synthase II: fabF.
* 1,3,4,6-Tetrachloro-1,4-cyclohexadiene + H2O <=> 2,4,5-Trichloro-2,5-cyclohexadiene-1-ol + Hydrochloric acid (R05369, EC 3.8.1.5). Catalysed by haloalkane dehalogenase: dhmA.
* 2,4,5-Trichloro-2,5-cyclohexadiene-1-ol + H2O <=> 2,5-Dichloro-2,5-cyclohexadiene-1,4-diol + Hydrochloric acid (R05370, EC 3.8.1.5). Catalysed by haloalkane dehalogenase: dhmA.

Other genes on the map:
* ccoN-1 (ABO_1351): cytochrome c oxidase, cbb3-type, subunit I [K00404; EC 7.1.1.9]
* ccoO-1 (ABO_1350): cytochrome c oxidase, cbb3-type, subunit II [K00405]
* ABO_1348: cytochrome c oxidase, cbb3-type, subunit III, putative [K00406]
* ccoQ (ABO_1349): cytochrome c oxidase, cbb3-type, CcoQ subunit, putative [K00407]
* petA (ABO_0578): ubiquinol--cytochrome c reductase, iron-sulfur subunit [K00411; EC 7.1.1.8]
* petB (ABO_0579): ubiquinol-cytochrome c reductase cytochrome b subunit [K00412]
* petC (ABO_0580): ubiquinol-cytochrome c reductase cytochrome c1 subunit [K00413]
* ABO_2585: fatty acid desaturase, putative [K00507; EC 1.14.19.1]
* atpB (ABO_2732): ATP synthase, A subunit [K02108]
* atpF (ABO_2730): ATP synthase F0, B subunit [K02109]
* atpE (ABO_2731): ATP synthase Fo, C subunit [K02110]
* atpA (ABO_2728): ATP synthase, alpha subunit [K02111; EC 7.1.2.2, 7.2.2.1]
* atpD (ABO_2726): ATP synthase, beta subunit [K02112; EC 7.1.2.2, 7.2.2.1]
* atpH (ABO_2729): ATP synthase, delta subunit [K02113]
* atpC (ABO_2725): ATP synthase, epsilon subunit [K02114]
* atpG (ABO_2727): ATP synthase, gamma subunit [K02115]
* ctaG (ABO_1898): cytochrome c oxidase assembly protein [K02258]
* coxA (ABO_1899): cytochrome c oxidase, subunit I [K02274; EC 7.1.1.9]
* coxB (ABO_1900): cytochrome c oxidase, subunit II [K02275; EC 7.1.1.9]
* coxC (ABO_1897): cytochrome c oxidase, subunit III [K02276; EC 7.1.1.9]
* cyoC (ABO_2035): cytochrome o ubiquinol oxidase, subunit III [K02299]
* cyoD (ABO_2034): cytochrome o ubiquinol oxidase, protein CyoD [K02300]
* waaC (ABO_2298): lipopolysaccharide heptosyltransferase I [K02841; EC 2.4.99.23]
* waaF (ABO_2300): ADP-heptose LPS heptosyltransferase II [K02843; EC 2.4.99.24]
* waaG (ABO_2297): UDP-glucose:(heptosyl) LPS alpha1,3-glucosyltransferase [K02844; EC 2.4.1.-]
* waaP2 (ABO_2296): Lipopolysaccharide core kinase [K02848; EC 2.7.1.235]
* ABO_2215: heptosyltransferase II, putatative [K02849; EC 2.4.99.25]
* ftsI (ABO_0592): penicillin-binding protein 3 [K03587; EC 3.4.16.4]
* mtgA (ABO_2434): peptidoglycantransglycosylase [K03814; EC 2.4.99.28]
* ndh (ABO_0274): NADH dehydrogenase [K03885; EC 1.6.5.9]
* mrcB (ABO_0351): penicillin-binding protein [K05365; EC 2.4.99.28, 3.4.16.4]
* ABO_2078: penicillin-binding protein, putative [K05366; EC 2.4.99.28, 3.4.16.4]
* mrcA (ABO_2238): penicillin-binding protein [K05366; EC 2.4.99.28, 3.4.16.4]
* ABO_0900: penicillin-binding protein 1C, putative [K05367; EC 2.4.99.28]
* mrdA (ABO_1955): penicillin-binding protein 2, putative [K05515; EC 3.4.16.4]
* dacA (ABO_1959): D-alanyl-D-alanine-carboxypeptidase [K07258; EC 3.4.16.4]
* dacB (ABO_1965): D-alanyl-D-alanine-carboxypeptidase [K07259; EC 3.4.16.4, 3.4.21.-]
* ABO_2089: L-ornithine N5-oxygenase [K10531; EC 1.14.13.195, 1.14.13.196]
* ABO_1716: conserved hypothetical protein [K22769; EC 1.14.19.-]
* ABO_1717: Flavodoxin reductases (ferredoxin-NADPH reductase)putative [K22770]

Name of this pathway: Metabolic pathways - Alcanivorax borkumensis
KEGG pathway abo01100

Modules complete in this genome:
* Valine/isoleucine biosynthesis, pyruvate => valine / 2-oxobutanoate => isoleucine (M00019)
* Serine biosynthesis, glycerate-3P => serine (M00020)
* Cysteine biosynthesis, serine => cysteine (M00021)
* Shikimate pathway, phosphoenolpyruvate + erythrose-4P => chorismate (M00022)
* Tryptophan biosynthesis, chorismate => tryptophan (M00023)
* Riboflavin biosynthesis, plants and bacteria, GTP => riboflavin/FMN/FAD (M00125)
* Tetrahydrofolate biosynthesis, GTP => THF (M00126)
* Histidine biosynthesis, PRPP => histidine (M00026)
* Ornithine biosynthesis, glutamate => ornithine (M00028)
* De novo purine biosynthesis, PRPP + glutamine => IMP (M00048)
* Adenine ribonucleotide biosynthesis, IMP => ADP,ATP (M00049)
* Guanine ribonucleotide biosynthesis, IMP => GDP,GTP (M00050)
* Pyrimidine ribonucleotide biosynthesis, UMP => UDP/UTP,CDP/CTP (M00052)
* Cytochrome c oxidase, cbb3-type (M00156)
* Ectoine biosynthesis, aspartate => ectoine (M00033)
* Deoxyribonucleotide biosynthesis, ADP/GDP/CDP/UDP => dATP/dGTP/dCTP/dUTP (M00053)
* beta-Oxidation, acyl-CoA synthesis (M00086)
* CMP-KDO biosynthesis, ribulose-5P => CMP-KDO (M00063)
* Succinate dehydrogenase, prokaryotes (M00149)
* Citrate cycle, first carbon oxidation, oxaloacetate => 2-oxoglutarate (M00010)
* Citrate cycle, second carbon oxidation, 2-oxoglutarate => oxaloacetate (M00011)
* Glyoxylate cycle (M00012)
* Glycolysis, core module involving three-carbon compounds (M00002)
* PRPP biosynthesis, ribose-5P => PRPP (M00005)
* NAD biosynthesis, aspartate => quinolinate => NAD (M00115)
* Ubiquinone biosynthesis, prokaryotes, chorismate (+ polyprenyl-PP) => ubiquinol (M00117)
* Glutathione biosynthesis, glutamate => glutathione (M00118)
* Pantothenate biosynthesis, valine/L-aspartate => pantothenate (M00119)
* Pentose phosphate pathway, non-oxidative phase, fructose-6P => ribose-5P (M00007)
* Citrate cycle (TCA cycle, Krebs cycle) (M00009)
* Proline biosynthesis, glutamate => proline (M00015)
* Lysine biosynthesis, succinyl-DAP pathway, aspartate => lysine (M00016)
* Threonine biosynthesis, aspartate => homoserine => threonine (M00018)
* Coenzyme A biosynthesis, pantothenate => CoA (M00120)
* Heme biosynthesis, plants and bacteria, glutamate => heme (M00121)
* Cobalamin biosynthesis, cobyrinate a,c-diamide => cobalamin (M00122)
* Biotin biosynthesis, pimeloyl-ACP/CoA => biotin (M00123)
* Assimilatory sulfate reduction, sulfate => H2S (M00176)
* Cytochrome bc1 complex respiratory unit (M00151)
* Cytochrome c oxidase, prokaryotes (M00155)
* Glycine cleavage system (M00621)
* Cytochrome o ubiquinol oxidase (M00417)
* Dissimilatory nitrate reduction, nitrate => ammonia (M00530)
* Isoleucine biosynthesis, threonine => 2-oxobutanoate => isoleucine (M00570)
* Pimeloyl-ACP biosynthesis, BioC-BioH pathway, malonyl-ACP => pimeloyl-ACP (M00572)
* F-type ATPase, prokaryotes and chloroplasts (M00157)
* Leucine biosynthesis, 2-oxoisovalerate => 2-oxoisocaproate (M00432)
* Fatty acid biosynthesis, initiation (M00082)
* Fatty acid biosynthesis, elongation (M00083)
* CAM (Crassulacean acid metabolism), dark (M00168)
* Pyruvate oxidation, pyruvate => acetyl-CoA (M00307)
* beta-Oxidation (M00087)
* Phosphatidylethanolamine (PE) biosynthesis, PA => PS => PE (M00093)
* Arginine biosynthesis, ornithine => arginine (M00844)
* Siroheme biosynthesis, glutamyl-tRNA => siroheme (M00846)
* dTDP-L-Rha biosynthesis, Glc-1P => dTDP-L-Rha (M00793)
* Lipoic acid biosynthesis, plants and bacteria, octanoyl-ACP => dihydrolipoyl-E2/H (M00881)
* Molybdenum cofactor biosynthesis, GTP => molybdenum cofactor (M00880)
* Pyrimidine deoxyribonucleotide biosynthesis, UDP => dTTP (M00938)
* UDP-GlcNAc biosynthesis, prokaryotes, Fru-6P => UDP-GlcNAc (M00909)
* UDP-MurNAc biosynthesis, Fru-6P => UDP-MurNAc (M00995)
* UDP-GalNAcA biosynthesis, UDP-GlcNAc => UDP-GalNAcA (M01036)
* UDP-MurNAc biosynthesis, anhMurNAc => UDP-MurNAc (M00996)
* Methylcitrate cycle (M00982)
* GDP-Man biosynthesis, Fru-6P => GDP-Man (M01000)

Related pathways:
* Glycolysis / Gluconeogenesis; Citrate cycle (TCA cycle); Pentose phosphate pathway; Pentose and glucuronate interconversions; Fructose and mannose metabolism; Galactose metabolism; Ascorbate and aldarate metabolism; Fatty acid biosynthesis; Fatty acid degradation; Ubiquinone and other terpenoid-quinone biosynthesis; Oxidative phosphorylation; Arginine biosynthesis; Purine metabolism; Pyrimidine metabolism; Alanine, aspartate and glutamate metabolism; Glycine, serine and threonine metabolism; Monobactam biosynthesis; Cysteine and methionine metabolism; Valine, leucine and isoleucine degradation; Valine, leucine and isoleucine biosynthesis; Lysine biosynthesis; Lysine degradation; Arginine and proline metabolism; Carbapenem biosynthesis; Histidine metabolism; Tyrosine metabolism; Phenylalanine metabolism; Chlorocyclohexane and chlorobenzene degradation; Benzoate degradation; Fluorobenzoate degradation; Tryptophan metabolism; Phenylalanine, tyrosine and tryptophan biosynthesis; Novobiocin biosynthesis; Phenazine biosynthesis; beta-Alanine metabolism; Taurine and hypotaurine metabolism; Selenocompound metabolism; Cyanoamino acid metabolism; D-Amino acid metabolism; Glutathione metabolism; Starch and sucrose metabolism; Amino sugar and nucleotide sugar metabolism; Streptomycin biosynthesis; Polyketide sugar unit biosynthesis; Acarbose and validamycin biosynthesis; Lipopolysaccharide biosynthesis; O-Antigen nucleotide sugar biosynthesis; Exopolysaccharide biosynthesis; Peptidoglycan biosynthesis; Teichoic acid biosynthesis; Glycerolipid metabolism; Inositol phosphate metabolism; Glycerophospholipid metabolism; Ether lipid metabolism; alpha-Linolenic acid metabolism; Pyruvate metabolism; Toluene degradation; Chloroalkane and chloroalkene degradation; Naphthalene degradation; Aminobenzoate degradation; Glyoxylate and dicarboxylate metabolism; Propanoate metabolism; Styrene degradation; Butanoate metabolism; C5-Branched dibasic acid metabolism; One carbon pool by folate; Methane metabolism; Carbon fixation by Calvin cycle; Other carbon fixation pathways; Thiamine metabolism; Riboflavin metabolism; Vitamin B6 metabolism; Nicotinate and nicotinamide metabolism; Pantothenate and CoA biosynthesis; Biotin metabolism; Lipoic acid metabolism; Folate biosynthesis; Atrazine degradation; Porphyrin metabolism; Terpenoid backbone biosynthesis; Limonene degradation; Pinene, camphor and geraniol degradation; Nitrogen metabolism; Sulfur metabolism; Caprolactam degradation; Biosynthesis of various plant secondary metabolites; Biosynthesis of unsaturated fatty acids; Biosynthesis of siderophore group nonribosomal peptides
